Carbapenem biosynthesis - Planococcus sp. PAMC 21323
KEGG pathway pln00332
Organism: Planococcus sp. PAMC 21323 (Prokaryotes > Bacteria > Bacilli > Planococcus)
The steps and any description are KEGG's general ones. This genome's genes are matched to them by orthology.
Class: Metabolism > Biosynthesis of other secondary metabolites

[Reactions]
L-Glutamate => L-Glutamyl 5-phosphate. ATP + L-Glutamate <=> ADP + L-Glutamyl 5-phosphate (R00239, EC 2.7.2.11). Catalysed by glutamate 5-kinase: Plano_2309, Plano_2947.
L-Glutamyl 5-phosphate => L-Glutamate 5-semialdehyde. L-Glutamate 5-semialdehyde + Orthophosphate + NADP+ <=> L-Glutamyl 5-phosphate + NADPH + H+ (R03313, EC 1.2.1.41). Catalysed by glutamate-5-semialdehyde dehydrogenase: Plano_2308, Plano_2946.
